SRR9274705.asm1 (Gibbons-Lab/2021_microbiome_course_data): Nicotinate and nicotinamide metabolism
Organism: an organism or community that the file does not name
3 reactions and 2 genes.
The model file names no subsystems; reactions are grouped by the subsystem or pathway that their identifiers have in BiGG, VMH, KEGG or MetaCyc, so a group may be only a fragment of its pathway.

- L-Aspartate + Nicotinamide adenine dinucleotide -> 2 H+ + Iminoaspartate + Nicotinamide adenine dinucleotide - reduced in the cytosol. L-aspartate oxidase (EC 1.4.1.21), encoded by k141_51_42. Rhea 42440, 42441; KEGG R07410; MetaNetX MNXR96089.
- L-Aspartate + Nicotinamide adenine dinucleotide phosphate -> 2 H+ + Iminoaspartate + Nicotinamide adenine dinucleotide phosphate - reduced in the cytosol. L-aspartate oxidase (EC 1.4.1.21), encoded by k141_51_42. Rhea 42444, 42445; KEGG R07407; MetaNetX MNXR96090.
- H+ + Nicotinate + 5-Phospho-alpha-D-ribose 1-diphosphate <-> Nicotinate D-ribonucleotide + Diphosphate in the cytosol. NAPRTase (rev) (EC 2.4.2.11), encoded by k141_122_44. Rhea 13393, 13394; MetaNetX MNXR101910.

Genes: k141_51_42, k141_122_44